A KEGG organism pathway
Organism: Microbacterium sp. 1.5R (Prokaryotes > Bacteria > Actinomycetota > Microbacterium)
The steps and any description are KEGG's general ones. This genome's genes are matched to them by orthology.

Genes:
- BMW26_05135: transcription-repair coupling factor [K03723; EC 5.6.2.4]
- BMW26_02985: excinuclease ABC subunit A [K03701]
- BMW26_10380: excinuclease ABC subunit A [K03701]
- BMW26_10425: excinuclease ABC subunit B [K03702]
- BMW26_10375: excinuclease ABC subunit C [K03703]
- BMW26_04315: ATP-dependent DNA helicase PcrA [K03657; EC 5.6.2.4]
- BMW26_05790: ATP-dependent DNA helicase [K03657; EC 5.6.2.4]
- BMW26_05805: ATP-dependent DNA helicase [K03657; EC 5.6.2.4]
- BMW26_08475: DNA polymerase I [K02335; EC 2.7.7.7]
- BMW26_08005: DNA ligase (NAD(+)) LigA [K01972; EC 6.5.1.2]
- BMW26_12215: helicase [K10843; EC 5.6.2.4]

The pathway described above: Nucleotide excision repair - Microbacterium sp. 1.5R
KEGG pathway micr03420
Class: Genetic Information Processing > Replication and repair
